target_model_Cluster03_t1pks_t3pks_nrps (kaist-sbml/gem): Glycerophospholipid metabolism
Organism: an organism or community that the file does not name
6 reactions and 16 genes.

1. Phosphatidylcholine cholinephosphohydrolase
   phosphatidylcholine + H2O <-> choline phosphate + 1,2-diacyl-sn-glycerol + H+  (cytoplasm)
   Genes: SVEN_RS25685 or SVEN_RS36275 or SVEN_RS11020

2. Phosphatidylethanolamine ethanolaminephosphohydrolase
   1,2-diacyl-sn-glycerol + H+ + phosphoethanolamine <-> H2O + phosphatidylethanolamine zwitterion  (cytoplasm)
   Genes: SVEN_RS25685 or SVEN_RS36275 or SVEN_RS11020

3. phosphatidylethanolamine 2-acylhydrolase
   1-Acyl-sn-glycero-3-phosphoethanolamine + Fatty <-> H2O + phosphatidylethanolamine zwitterion  (cytoplasm)
   Genes: SVEN_RS05130 or SVEN_RS31995 or SVEN_RS14460 or SVEN_RS04870 or SVEN_RS00365 or SVEN_RS32785 or SVEN_RS04125 or SVEN_RS13990 or SVEN_RS10865 or SVEN_RS20630 or SVEN_RS32725

4. Phosphatidylglycerol cholinephosphohydrolase
   Glycerol 3-phosphate + 1,2-diacyl-sn-glycerol + H+ <-> a phosphatidylglycerol + H2O  (cytoplasm)
   Genes: SVEN_RS25685 or SVEN_RS36275 or SVEN_RS11020

5. phosphatidylcholine 2-acylhydrolase
   phosphatidylcholine + H2O <-> H+ + Fatty + 1-Acyl-sn-glycero-3-phosphocholine  (cytoplasm)
   Genes: SVEN_RS05130 or SVEN_RS31995 or SVEN_RS14460 or SVEN_RS04870 or SVEN_RS00365 or SVEN_RS32785 or SVEN_RS04125 or SVEN_RS13990 or SVEN_RS10865 or SVEN_RS20630 or SVEN_RS32725

6. sn-Glycerol-3-phosphate:NAD+ 2-oxidoreductase
   Dihydroxyacetone phosphate + H+ + NADH <-> Glycerol 3-phosphate + NAD+  (cytoplasm)
   Genes: SVEN_RS09915 or SVEN_RS01255